One subsystem of 678932.3 (emmamglass/ProbioticsAndWomensHealth), a genome-scale metabolic model of Auritidibacter ignavus: 5 reactions and 5 genes.
The model file names no subsystems; reactions are grouped by the subsystem or pathway that their identifiers have in BiGG, VMH, KEGG or MetaCyc, so a group may be only a fragment of its pathway.
Identifiers like bpe:BP0777 are KEGG genes, often of other species, which seem to stand in for this genome's matching genes.

reaction | equation | compartment | EC | gene rule | PMID
Trichloroethanol:NAD+ oxidoreductase | Chloral hydrate + NADH + H+ <=> Trichloroethanol + H2O + NAD | cytosol | 1.1.1.1 | bpe:BP0777 or rha:RHA1_ro06735 or aul:DCC27_009805 or bky:D1093_07110 | -
R09415 | 6-[2,3-Dihydroxy-1-(hydroxymethyl)propyl]-1,2-dihydro-7-hydroxy-9-methoxy-cyclopenta[c][1]benzopyran-3,4-dione => 2 H+ + alpha-(1,2-Dihydroxyethyl)-1,2,3,4-tetrahydro-7-hydroxy-9-methoxy-3,4-dioxocyclopenta[c][1]benzopyran-6-acetaldehyde | cytosol | - | mbj:KQ51_00727 | -
R09413 | alpha-(1,2-Dihydroxyethyl)-1,2,3,4-tetrahydro-7-hydroxy-9-methoxy-3,4-dioxocyclopenta[c][1]benzopyran-6-acetaldehyde => 2 H+ + Aflatoxin B1 dialdehyde | cytosol | - | mbj:KQ51_00727 | -
R09414 | 6-[2,3-Dihydroxy-1-(hydroxymethyl)propyl]-1,2-dihydro-7-hydroxy-9-methoxy-cyclopenta[c][1]benzopyran-3,4-dione => 2 H+ + 1,2,3,4-Tetrahydro-alpha,7-dihydroxy-beta-(hydroxymethyl)-9-methoxy-3,4-dioxocyclopenta[c][1]benzopyran-6-propanal | cytosol | - | mbj:KQ51_00727 | -
R09412 | 1,2,3,4-Tetrahydro-alpha,7-dihydroxy-beta-(hydroxymethyl)-9-methoxy-3,4-dioxocyclopenta[c][1]benzopyran-6-propanal => Aflatoxin B1 dialdehyde + 2 H+ | cytosol | - | mbj:KQ51_00727 | -

Subsystem: Metabolism of xenobiotics by cytochrome P450